A KEGG organism pathway
Organism: Bacillus anthracis A0248 (Prokaryotes > Bacteria > Bacilli > Bacillus)
Projected from a reference pathway through KEGG orthologs, so not all of it need apply to this organism.

[Reactions]
- Catechol => 2-Hydroxymuconate semialdehyde. Catechol + Oxygen <=> 2-Hydroxymuconate semialdehyde (R00816, EC 1.13.11.2). Catalysed by catechol 2,3-dioxygenase: BAA_3616.
- 2-Hydroxymuconate <=> gamma-Oxalocrotonate (R03966, EC 5.3.2.6). Catalysed by 4-oxalocrotonate tautomerase: BAA_5652.
- 3-Oxoadipyl-CoA => Succinyl-CoA + Acetyl-CoA. Succinyl-CoA + Acetyl-CoA <=> CoA + 3-Oxoadipyl-CoA (R00829, EC 2.3.1.16). Catalysed by acetyl-CoA acyltransferase: BAA_5280.
- 2-Carboxy-2,5-dihydro-5-oxofuran-2-acetate <=> 2-Oxo-2,3-dihydrofuran-5-acetate. 2-Carboxy-2,5-dihydro-5-oxofuran-2-acetate <=> 2-Oxo-2,3-dihydrofuran-5-acetate + CO2 (R03470, EC 4.1.1.44). Catalysed by 4-carboxymuconolactone decarboxylase: BAA_2009.
- 3-Hydroxypimeloyl-CoA => 3-Oxopimeloyl-CoA. 3-Hydroxypimeloyl-CoA + NAD+ <=> 3-Oxopimeloyl-CoA + NADH + H+ (R05305, EC 1.1.1.35). Catalysed by 3-hydroxyacyl-CoA dehydrogenase: BAA_5281.
- 3-Oxopimeloyl-CoA => Glutaryl-CoA. 3-Oxopimeloyl-CoA + CoA <=> Glutaryl-CoA + Acetyl-CoA (R05586, EC 2.3.1.16). Catalysed by acetyl-CoA acyltransferase: BAA_5280.
- Crotonoyl-CoA => (S)-3-Hydroxybutanoyl-CoA. (S)-3-Hydroxybutanoyl-CoA <=> Crotonoyl-CoA + H2O (R03026, EC 4.2.1.17). Catalysed by enoyl-CoA hydratase: BAA_4776.
- (S)-3-Hydroxybutanoyl-CoA => Acetoacetyl-CoA. (S)-3-Hydroxybutanoyl-CoA + NADP+ <=> Acetoacetyl-CoA + NADPH + H+ (R01976, EC 1.1.1.157). Catalysed by 3-hydroxybutyryl-CoA dehydrogenase: BAA_5613.
- Acetoacetyl-CoA => Acetyl-CoA. 2 Acetyl-CoA <=> CoA + Acetoacetyl-CoA (R00238, EC 2.3.1.16, 2.3.1.9). Catalysed by acetyl-CoA C-acetyltransferase: BAA_3715, BAA_4262, BAA_5614; acetyl-CoA acyltransferase: BAA_5280.
- 3-Sulfocatechol => 2-Hydroxymuconate. 3-Sulfocatechol + Oxygen + H2O <=> 2-Hydroxymuconate + Sulfite (R07795, EC 1.13.11.2). Catalysed by catechol 2,3-dioxygenase: BAA_3616.

Name of this pathway: Benzoate degradation - Bacillus anthracis A0248
KEGG pathway bai00362
Class: Metabolism > Xenobiotics biodegradation and metabolism
